A KEGG organism pathway
Organism: Glaesserella parasuis KL0318 (Prokaryotes > Bacteria > other Gammaproteobacteria > Glaesserella)
Projected from a reference pathway through KEGG orthologs, so not all of it need apply to this organism.

[Reaction sequence 1]
(1) Pantothenate => D-4'-Phosphopantothenate. ATP + Pantothenate <=> ADP + D-4'-Phosphopantothenate (R03018, EC 2.7.1.33). Catalysed by type I pantothenate kinase: JT17_09255.
(2) D-4'-Phosphopantothenate => (R)-4'-Phosphopantothenoyl-L-cysteine. CTP + D-4'-Phosphopantothenate + L-Cysteine <=> CMP + Diphosphate + (R)-4'-Phosphopantothenoyl-L-cysteine (R04231, EC 6.3.2.5). Catalysed by phosphopantothenoylcysteine decarboxylase / phosphopantothenate---cysteine ligase: JT17_04940.
(3) (R)-4'-Phosphopantothenoyl-L-cysteine => Pantetheine 4'-phosphate. (R)-4'-Phosphopantothenoyl-L-cysteine <=> Pantetheine 4'-phosphate + CO2 (R03269, EC 4.1.1.36). Catalysed by phosphopantothenoylcysteine decarboxylase / phosphopantothenate---cysteine ligase: JT17_04940.
(4) Pantetheine 4'-phosphate <=> Dephospho-CoA. ATP + Pantetheine 4'-phosphate <=> Diphosphate + Dephospho-CoA (R03035, EC 2.7.7.3). Catalysed by pantetheine-phosphate adenylyltransferase: coaD (JT17_08440).
(5) Dephospho-CoA => CoA. ATP + Dephospho-CoA <=> ADP + CoA (R00130, EC 2.7.1.24). Catalysed by dephospho-CoA kinase: JT17_10475.

[Further reactions]
  L-Valine <=> 3-Methyl-2-oxobutanoic acid. L-Valine + 2-Oxoglutarate <=> 3-Methyl-2-oxobutanoic acid + L-Glutamate (R01214, EC 2.6.1.42). Catalysed by branched-chain amino acid aminotransferase: JT17_04630.
  Pantetheine 4'-phosphate <=> Dephospho-CoA. Dephospho-CoA + H2O <=> Pantetheine 4'-phosphate + AMP (R03036, EC 3.6.1.9). Catalysed by nucleoside triphosphate diphosphatase: JT17_01885.
  CoA + Apo-[acyl-carrier protein] => Acyl-carrier protein + Adenosine 3',5'-bisphosphate. CoA + Apo-[acyl-carrier protein] <=> Adenosine 3',5'-bisphosphate + Acyl-carrier protein (R01625, EC 2.7.8.-). Catalysed by 4'-phosphopantetheinyl transferase: JT17_08455.
  Pyruvate => (S)-2-Acetolactate. (S)-2-Acetolactate + CO2 <=> 2 Pyruvate (R00226, EC 2.2.1.6). Catalysed by acetolactate synthase I/II/III large subunit: JT17_02880, JT17_03475; acetolactate synthase I/III small subunit: ilvH (JT17_03480); acetolactate synthase II small subunit: JT17_02875.
  (S)-2-Acetolactate => (R)-2,3-Dihydroxy-3-methylbutanoate. (R)-2,3-Dihydroxy-3-methylbutanoate + NADP+ <=> (S)-2-Acetolactate + NADPH + H+ (R04439, EC 1.1.1.86). Catalysed by ketol-acid reductoisomerase: JT17_08540.
  (R)-2,3-Dihydroxy-3-methylbutanoate => 3-Methyl-2-oxobutanoic acid. (R)-2,3-Dihydroxy-3-methylbutanoate <=> 3-Methyl-2-oxobutanoic acid + H2O (R04441, EC 4.2.1.9). Catalysed by dihydroxy-acid dehydratase: JT17_11175.
  Pantetheine => Pantetheine 4'-phosphate. ATP + Pantetheine <=> ADP + Pantetheine 4'-phosphate (R02971, EC 2.7.1.33). Catalysed by type I pantothenate kinase: JT17_09255.
  N-((R)-Pantothenoyl)-L-cysteine => (R)-4'-Phosphopantothenoyl-L-cysteine. ATP + N-((R)-Pantothenoyl)-L-cysteine <=> ADP + (R)-4'-Phosphopantothenoyl-L-cysteine (R04391, EC 2.7.1.33). Catalysed by type I pantothenate kinase: JT17_09255.

Name of this pathway: Pantothenate and CoA biosynthesis - Glaesserella parasuis KL0318
KEGG pathway hpak00770
Class: Metabolism > Metabolism of cofactors and vitamins

[Modules complete in this genome]
  Valine/isoleucine biosynthesis, pyruvate => valine / 2-oxobutanoate => isoleucine (M00019)
  Coenzyme A biosynthesis, pantothenate => CoA (M00120)
